One subsystem of MAGs_co_1157 (ParkinsonLab/ChickenGIT_modeling), a genome-scale metabolic model of an organism or community that the file does not name: 3 reactions and 2 genes.

1. 3-oxoadipate:NAD+ oxidoreductase, EC 1.3.1.32
   H+ + NADH + Maleylacetate → NAD + 3-Oxoadipate  (cytosol)
   Genes: MAGs_co_1157_fna1_36843_38258 or MAGs_co_1157_fna6_9766_11169
   KEGG R02988; MetaNetX MNXR107871

2. 3-oxoadipate:NADP+ oxidoreductase, EC 1.3.1.32
   H+ + NADPH + Maleylacetate → NADP + 3-Oxoadipate  (cytosol)
   Genes: MAGs_co_1157_fna1_36843_38258 or MAGs_co_1157_fna6_9766_11169
   KEGG R02989; MetaNetX MNXR107872

3. maleylacetate reductase, EC 1.3.1.32
   H+ + NADH + 5-Methylmaleylacetate → NAD + 2-Methyl-3-oxoadipate  (cytosol)
   Genes: MAGs_co_1157_fna1_36843_38258 or MAGs_co_1157_fna6_9766_11169

Genes: MAGs_co_1157_fna1_36843_38258, MAGs_co_1157_fna6_9766_11169

Subsystem: 2,4,6-trichlorophenol degradation